One subsystem of 36834.0 (lanl/friendlyNets), a genome-scale metabolic model of Clostridium celatum: 6 reactions and 5 genes.
The model file names no subsystems; reactions are grouped by the subsystem or pathway that their identifiers have in BiGG, VMH, KEGG or MetaCyc, so a group may be only a fragment of its pathway.

reaction | equation | compartment | EC | gene rule | PMID
(S)-malate hydro-lyase (fumarate-forming) | L-Malate ⇌ H2O + Fumarate | cytosol | 4.2.1.2 | MCE9655414.1 or MCE9655415.1 | -
Isocitrate:NADP+ oxidoreductase (decarboxylating) | Isocitrate + NADP ⇌ NADPH + H+ + Oxalosuccinate | cytosol | 1.1.1.42 | MCE9654283.1 | -
oxalosuccinate carboxy-lyase (2-oxoglutarate-forming) | Oxalosuccinate + H+ → 2-Oxoglutarate + CO2 | cytosol | 1.1.1.42, 4.1.1.- | MCE9654283.1 | -
isocitrate hydro-lyase (cis-aconitate-forming) | Isocitrate ⇌ cis-Aconitate + H2O | cytosol | 4.2.1.3 | MCE9654868.1 | -
citrate hydro-lyase (cis-aconitate-forming) | Citrate ⇌ H2O + cis-Aconitate | cytosol | 4.2.1.3, 4.2.1.4 | MCE9654868.1 | -
acetyl-CoA:oxaloacetate C-acetyltransferase (thioester-hydrolysing) | H2O + Acetyl-CoA + Oxaloacetate → CoA + H+ + Citrate | cytosol | 2.3.3.1, 2.3.3.16, 2.3.3.3 | MCE9654867.1 | -

Subsystem: Citrate cycle (TCA cycle)